AGORA2 Staphylococcus aureus subsp aureus 21252: Tryptophan metabolism
Organism: Staphylococcus aureus subsp aureus 21252
9 reactions and 14 genes.

1. Acetyl Coenzyme A C-Acetyltransferase (ACACT1r), EC 2.3.1.9
   2 Acetyl-CoA ⇌ Acetoacetyl-CoA + CoA  (cytosol)
   Genes: (SA21252_RS16190 or SA21252_RS12430 or SA21252_RS09970) or (SA21252_RS09970 or SA21252_RS12430)

2. anthranilate synthase (ANS), EC 4.1.3.27
   chorismate + L-glutamine → anthranilate + L-glutamate + H+ + Pyruvate  (cytosol)
   Genes: 904743.3.1336_2.peg or 904743.3.1337_1.peg

3. anthranilate phosphoribosyltransferase (ANPRT), EC 2.4.2.18
   anthranilate + 5-Phospho-alpha-D-ribose 1-diphosphate → Diphosphate + N-(5-Phospho-D-ribosyl)anthranilate  (cytosol)
   Genes: 904743.3.1335_5.peg

4. phosphoribosylanthranilate isomerase (PRAI), EC 5.3.1.24
   N-(5-Phospho-D-ribosyl)anthranilate ⇌ 1-(2-Carboxyphenylamino)-1-deoxy-D-ribulose 5-phosphate  (cytosol)
   Genes: 904743.3.1333_6.peg

5. indole-3-glycerol-phosphate synthase (IGPS), EC 4.1.1.48
   1-(2-Carboxyphenylamino)-1-deoxy-D-ribulose 5-phosphate + H+ → C-(3-Indolyl)-glycerol 3-phosphate + CO2 + H2O  (cytosol)
   Genes: 904743.3.1334_9.peg

6. tryptophan synthase (indoleglycerol phosphate) (TRPS1), EC 4.2.1.20
   C-(3-Indolyl)-glycerol 3-phosphate + L-serine → Glyceraldehyde 3-phosphate + H2O + L-tryptophan  (cytosol)
   Genes: 904743.3.1331_10.peg or 904743.3.1332_11.peg

7. (1S,2R)-1-C-(indol-3-yl)glycerol 3-phosphate (TRPS3r), EC 4.2.1.20
   C-(3-Indolyl)-glycerol 3-phosphate ⇌ Glyceraldehyde 3-phosphate + Indole  (cytosol)
   Genes: SA21252_RS10770 and SA21252_RS10765

8. tryptophan synthase (indole) (TRPS2), EC 4.2.1.122, 4.2.1.20
   Indole + L-serine → H2O + L-tryptophan  (cytosol)
   Genes: SA21252_RS10770 and SA21252_RS10765

9. anthranilate synthase 2 (ANS2), EC 4.1.3.27
   chorismate + Ammonium → anthranilate + H2O + H+ + Pyruvate  (cytosol)
   Genes: SA21252_RS10790 and SA21252_RS10795